Cardiolipin Biosynthesis CL(a-13:0/i-13:0/20:0/i-24:0) (PW448147)

Organism: Mus musculus
Category: Metabolic
Propagated by homology from PW386505

Description:
Cardiolipin (CL) is an important component of the inner mitochondrial membrane where it constitutes about 20% of the total lipid composition. It is essential for the optimal function of numerous enzymes that are involved in mitochondrial energy metabolism (Wikipedia). Cardiolipin biosynthesis occurs mainly in the mitochondria, but there also exists an alternative synthesis route for CDP-diacylglycerol that takes place in the endoplasmic reticulum. This second route may supplement this pathway. All membrane-localized enzymes are coloured dark green in the image. First, dihydroxyacetone phosphate (or glycerone phosphate) from glycolysis is used by the cytosolic enzyme glycerol-3-phosphate dehydrogenase [NAD(+)] to synthesize sn-glycerol 3-phosphate. Second, the mitochondrial outer membrane enzyme glycerol-3-phosphate acyltransferase esterifies an acyl-group to the sn-1 position of sn-glycerol 3-phosphate to form 1-acyl-sn-glycerol 3-phosphate (lysophosphatidic acid or LPA). Third, the enzyme 1-acyl-sn-glycerol-3-phosphate acyltransferase converts LPA into phosphatidic acid (PA or 1,2-diacyl-sn-glycerol 3-phosphate) by esterifying an acyl-group to the sn-2 position of the glycerol backbone. PA is then transferred to the inner mitochondrial membrane to continue cardiolipin synthesis. Fourth, magnesium-dependent phosphatidate cytidylyltransferase catalyzes the conversion of PA into CDP-diacylglycerol. Fifth, CDP-diacylglycerol--glycerol-3-phosphate 3-phosphatidyltransferase synthesizes phosphatidylglycerophosphate (PGP). Sixth, phosphatidylglycerophosphatase and protein-tyrosine phosphatase dephosphorylates PGP to form phosphatidylglycerol (PG). Last, cardiolipin synthase catalyzes the synthesis of cardiolipin by transferring a phosphatidyl group from a second CDP-diacylglycerol to PG. It requires a divalent metal cation cofactor.

Reactions among these elements:
1. Dihydroxyacetone phosphate + NADH => Glycerol 3-phosphate + NAD; catalysed by Glycerol-3-phosphate dehydrogenase [NAD(+)], cytoplasmic (Gpd1)
2. Anteisotridecanoyl-CoA + Glycerol 3-phosphate => Coenzyme A + LysoPA(a-13:0/0:0); catalysed by Glycerol-3-phosphate acyltransferase
3. LysoPA(a-13:0/0:0) + Isotridecanoyl-CoA => PA(a-13:0/i-13:0) + Coenzyme A; catalysed by 1-Acyl-sn-glycerol-3-phosphate acyltransferase epsilon
4. Cytidine triphosphate + PA(a-13:0/i-13:0) => Pyrophosphate + CDP-DG(a-13:0/i-13:0); catalysed by Phosphatidate cytidylyltransferase 2
5. CDP-DG(a-13:0/i-13:0) + Glycerol 3-phosphate => PGP(a-13:0/i-13:0) + Cytidine monophosphate; catalysed by CDP-diacylglycerol--glycerol-3-phosphate 3-phosphatidyltransferase, mitochondrial

Proteins:
Glycerol-3-phosphate dehydrogenase [NAD(+)], cytoplasmic (Gpd1, P13707); Glycerol-3-phosphate dehydrogenase [NAD(+)], cytoplasmic (Gpd1, Q5DTS5); 1-Acyl-sn-glycerol-3-phosphate acyltransferase epsilon (Agpat5, Q9D1E8); 1-acyl-sn-glycerol-3-phosphate acyltransferase epsilon (Agpat5, Q8CGN6); Phosphatidate cytidylyltransferase 2 (Cds2, Q99L43); Phosphatidate cytidylyltransferase 2 (Cds2, Q6NSU1); CDP-diacylglycerol--glycerol-3-phosphate 3-phosphatidyltransferase, mitochondrial (Pgs1, Q8BHF7); CDP-diacylglycerol--glycerol-3-phosphate 3-phosphatidyltransferase, mitochondrial (Pgs1, Q8R4R7); Phosphatidylglycerophosphatase and protein-tyrosine phosphatase 1 (Ptpmt1, Q66GT5); Phosphatidylglycerophosphatase and protein-tyrosine phosphatase 1 (Ptpmt1, Q9D622); Glycerol-3-phosphate acyltransferase; Cardiolipin synthase

Genes in the diagram:
Gpam, Crls1

Metabolites:
Anteisotridecanoyl-CoA; CDP-DG(a-13:0/i-13:0); Coenzyme A; Cytidine monophosphate; Cytidine triphosphate; Dihydroxyacetone phosphate; Glycerol 3-phosphate; Hydrogen Ion; Isotridecanoyl-CoA; LysoPA(a-13:0/0:0); NAD; NADH; PA(a-13:0/i-13:0); PG(16:0/16:0); PGP(a-13:0/i-13:0); Phosphate; Pyrophosphate; Water